Gut microbiome atlas model msp_0473c: One carbon pool by folate
Organism: [Clostridium] sp. 2789STDY5834874 & sp. 2789STDY5608885 (metagenomic species pangenome msp_0473c)
13 reactions.
The model file names no subsystems; reactions are grouped by the subsystem or pathway that their identifiers have in BiGG, VMH, KEGG or MetaCyc, so a group may be only a fragment of its pathway.

1. 5,6,7,8-Tetrahydrofolate:NAD+ oxidoreductase, EC 1.5.1.3
   NADH + H+ + Dihydrofolate -> NAD + Tetrahydrofolate  (cytosol)

2. Formate:tetrahydrofolate ligase (ADP-forming), EC 3.5.4.9, 6.3.4.3
   ATP + Formate + Tetrahydrofolate -> ADP + Phosphate + 10-Formyltetrahydrofolate  (cytosol)

3. 5,10-Methenyltetrahydrofolate 5-hydrolase(decyclizing), EC 3.5.4.9, 6.3.4.3
   H2O + 5-10-Methenyltetrahydrofolate <-> H+ + 10-Formyltetrahydrofolate  (cytosol)

4. dihydrofolate reductase, EC 1.5.1.3
   2 NADP + Tetrahydrofolate -> 2 NADPH + 2 H+ + Folate  (cytosol)

5. 5,6,7,8-Tetrahydrofolate:NAD+ oxidoreductase, EC 1.5.1.3
   2 NAD + Tetrahydrofolate <-> 2 NADH + 2 H+ + Folate  (cytosol)

6. 5,6,7,8-Tetrahydrofolate:NADP+ oxidoreductase, EC 1.5.1.3
   NADPH + H+ + Dihydrofolate -> NADP + Tetrahydrofolate  (cytosol)

7. 5,10-methylenetetrahydrofolate:NADP+ oxidoreductase, EC 1.5.1.5
   NADP + 5-10-Methylenetetrahydrofolate <-> NADPH + 5-10-Methenyltetrahydrofolate  (cytosol)

8. rxn03005, EC 2.1.2.2
   H2O + 5-10-Methenyltetrahydrofolate + GAR -> 2 H+ + Tetrahydrofolate + N-Formyl-GAR  (cytosol)

9. 5-methyltetrahydrofolate:NADP+ oxidoreductase, EC 1.5.1.20, 1.7.99.5
   NADPH + H+ + 5-10-Methylenetetrahydrofolate -> NADP + 5-Methyltetrahydrofolate  (cytosol)

10. Dihydrofolate:NAD+ oxidoreductase, EC 1.5.1.3
   NAD + Dihydrofolate -> NADH + H+ + Folate  (cytosol)

11. Dihydrofolate:NADP+ oxidoreductase, EC 1.5.1.3
   NADP + Dihydrofolate -> NADPH + H+ + Folate  (cytosol)

12. 5-Formyltetrahydrofolate cyclo-ligase (ADP-forming), EC 6.3.3.2
   ATP + 5-Formyltetrahydrofolate -> ADP + Phosphate + 5-10-Methenyltetrahydrofolate  (cytosol)

13. 5-methyltetrahydrofolate:NAD+ oxidoreductase, EC 1.5.1.20
   NADH + H+ + 5-10-Methylenetetrahydrofolate -> NAD + 5-Methyltetrahydrofolate  (cytosol)